One subsystem of Vibrio parahaemolyticus RIMD 2210633 SEED model (ModelSEED/ProjectNotebooks), a genome-scale metabolic model of Vibrio parahaemolyticus RIMD 2210633: 3 reactions and 3 genes.

1. alpha-D-Glucose 1-epimerase, EC 5.1.3.3
   D-Glucose ⇌ beta-D-Glucose  (cytosol)
   Genes: peg.2397

2. ATP:D-galactose 1-phosphotransferase, EC 2.7.1.6
   ATP + Galactose ⇌ ADP + D-Galactose 1-phosphate  (cytosol)
   Genes: peg.2398

3. UTP:alpha-D-hexose-1-phosphate uridylyltransferase, EC 2.7.7.10
   UTP + D-Galactose 1-phosphate ⇌ PPi + UDP-galactose  (cytosol)
   Genes: peg.2399

Genes: peg.2399, peg.2397, peg.2398

Subsystem: Lactose and Galactose Uptake and Utilization